A KEGG organism pathway
Organism: Rhizobium leguminosarum bv. trifolii WSM1325 (Prokaryotes > Bacteria > Alphaproteobacteria > Rhizobium)
Projected from a reference pathway through KEGG orthologs, so not all of it need apply to this organism.

## Interactions and regulation (reference wiring, genes placed by orthology)
Key: -> activation, -| inhibition, => induced expression, =| repressed expression, --- binding, -+- dissociation, ..> indirect effect, -/- lost interaction, ... state change.
Rleg_0330 [cheA]/Rleg_3563 [cheA] -> Rleg_0329 [cheY] group (Rleg_0329 [cheY], Rleg_0334 [cheY], Rleg_3564 [cheY], Rleg_3337 [cheY]); Rleg_0333 [cheB]/Rleg_3556 [cheB] (phosphorylation)
Rleg_0333 [cheB]/Rleg_3556 [cheB] -> Rleg_1014 [mcp] group (Rleg_1014 [mcp], Rleg_0098 [mcp], Rleg_0071 [mcp], Rleg_0327 [mcp], Rleg_0400 [mcp], Rleg_0401 [mcp], Rleg_0214 [mcp], Rleg_0580 [mcp], Rleg_0581 [mcp], Rleg_0606 [mcp], Rleg_0697 [mcp], Rleg_0943 [mcp], Rleg_2216 [mcp], Rleg_2464 [mcp], Rleg_3005 [mcp], Rleg_3511 [mcp], Rleg_3559 [mcp], Rleg_3560 [mcp], Rleg_3561 [mcp], Rleg_3921 [mcp], Rleg_4945 [mcp], Rleg_5069 [mcp], Rleg_5092 [mcp], Rleg_5166 [mcp], Rleg_5244 [mcp], Rleg_5255 [mcp], Rleg_6402 [mcp], Rleg_4670 [tsr]) (demethylation, inhibition)
Rleg_1014 [mcp] group -> the complex of Rleg_0331 [cheW] group (Rleg_0331 [cheW], Rleg_3558 [cheW], Rleg_3562 [cheW], Rleg_2836 [cheW], Rleg_3920 [cheW]) + Rleg_0330 [cheA]/Rleg_3563 [cheA]
Rleg_0329 [cheY] group ..> the complex of Rleg_0343 [fliN] + Rleg_0344 [fliM] + Rleg_0342 [fliG]
the complex of Rleg_0343 [fliN] + Rleg_0344 [fliM] + Rleg_0342 [fliG] ..> the complex of Rleg_0345 [motA] + Rleg_0365 [motB]/Rleg_3551 [motB]
Rleg_0335 [cheD] -> Rleg_1014 [mcp] group
Rleg_0332 [cheR]/Rleg_3557 [cheR] -> Rleg_1014 [mcp] group (methylation, inhibition)
Rleg_0328 [cheX] -| Rleg_0329 [cheY] group (dephosphorylation)
Rleg_0343 [fliN] -| Rleg_0329 [cheY] group (dephosphorylation)
D-Ribose -> rbsB group (rbsB, Rleg_0157 [rbsB], Rleg_6384 [rbsB], Rleg_0713 [rbsB], Rleg_3705 [rbsB], Rleg_2257 [rbsB], Rleg_1963 [rbsB], Rleg_6409 [rbsB], Rleg_5154 [rbsB], Rleg_6161 [rbsB], Rleg_4643 [rbsB], Rleg_3423 [rbsB], Rleg_6087 [rbsB], Rleg_4597 [rbsB])
Dipeptide -> Rleg_0422 [dppA]
Serine -> Rleg_4670 [tsr]
Rleg_4670 [tsr] -> the complex of Rleg_0331 [cheW] group + Rleg_0330 [cheA]/Rleg_3563 [cheA]

## Genes
Rleg_1014: methyl-accepting chemotaxis sensory transducer [K03406]
Rleg_0098: methyl-accepting chemotaxis sensory transducer [K03406]
Rleg_0071: methyl-accepting chemotaxis sensory transducer [K03406]
Rleg_0327: methyl-accepting chemotaxis sensory transducer [K03406]
Rleg_0400: methyl-accepting chemotaxis sensory transducer [K03406]
Rleg_0401: methyl-accepting chemotaxis sensory transducer [K03406]
Rleg_0214: methyl-accepting chemotaxis sensory transducer [K03406]
Rleg_0580: methyl-accepting chemotaxis sensory transducer with Cache sensor [K03406]
Rleg_0581: methyl-accepting chemotaxis sensory transducer with Cache sensor [K03406]
Rleg_0606: methyl-accepting chemotaxis sensory transducer [K03406]
Rleg_0697: methyl-accepting chemotaxis sensory transducer [K03406]
Rleg_0943: methyl-accepting chemotaxis sensory transducer with Cache sensor [K03406]
Rleg_2216: methyl-accepting chemotaxis sensory transducer [K03406]
Rleg_2464: methyl-accepting chemotaxis sensory transducer with Cache sensor [K03406]
Rleg_3005: methyl-accepting chemotaxis sensory transducer [K03406]
Rleg_3511: methyl-accepting chemotaxis sensory transducer [K03406]
Rleg_3559: methyl-accepting chemotaxis sensory transducer [K03406]
Rleg_3560: methyl-accepting chemotaxis sensory transducer [K03406]
Rleg_3561: methyl-accepting chemotaxis sensory transducer [K03406]
Rleg_3921: methyl-accepting chemotaxis sensory transducer with Pas/Pac sensor [K03406]
Rleg_4945: methyl-accepting chemotaxis sensory transducer [K03406]
Rleg_5069: methyl-accepting chemotaxis sensory transducer [K03406]
Rleg_5092: methyl-accepting chemotaxis sensory transducer [K03406]
Rleg_5166: methyl-accepting chemotaxis sensory transducer [K03406]
Rleg_5244: methyl-accepting chemotaxis sensory transducer [K03406]
Rleg_5255: methyl-accepting chemotaxis sensory transducer with Pas/Pac sensor [K03406]
Rleg_6402: methyl-accepting chemotaxis sensory transducer [K03406]
Rleg_4670: methyl-accepting chemotaxis sensory transducer [K05874]
Rleg_0157: sugar ABC transporter, substrate-binding protein [K10439]
Rleg_6384: sugar ABC transporter, substrate-binding protein [K10439]
Rleg_0713: periplasmic binding protein/LacI transcriptional regulator [K10439]
Rleg_3705: putative sugar ABC transporter, substrate-binding protein [K10439]
Rleg_2257: periplasmic binding protein/LacI transcriptional regulator [K10439]
Rleg_1963: sugar ABC transporter substrate-binding protein [K10439]
Rleg_6409: putative sugar ABC transporter, substrate-binding protein [K10439]
Rleg_5154: putative ABC transporter periplasmic sugar-binding protein [K10439]
Rleg_6161: periplasmic binding protein/LacI transcriptional regulator [K10439]
Rleg_4643: sugar ABC transporter, substrate-binding protein [K10439]
Rleg_3423: putative sugar ABC transporter, substrate-binding protein [K10439]
Rleg_6087: periplasmic binding protein/LacI transcriptional regulator [K10439]
rbsB (Rleg_5972): ABC transporter substrate binding protein (ribose) [K10439]
Rleg_4597: periplasmic binding protein/LacI transcriptional regulator [K10439]
Rleg_0422: extracellular solute-binding protein family 5 [K12368]
Rleg_0330: CheA signal transduction histidine kinase [K03407; EC 2.7.13.3]
Rleg_3563: CheA signal transduction histidine kinase [K03407; EC 2.7.13.3]
Rleg_0331: CheW protein [K03408]
Rleg_3558: CheW protein [K03408]
Rleg_3562: CheW protein [K03408]
Rleg_2836: CheW protein [K03408]
Rleg_3920: CheW protein [K03408]
Rleg_0329: response regulator receiver protein [K03413]
Rleg_0334: response regulator receiver protein [K03413]
Rleg_3564: response regulator receiver protein [K03413]
Rleg_3337: response regulator receiver protein [K03413]
Rleg_0328: chemotaxis protein CheX [K03409]
Rleg_0333: response regulator receiver modulated CheB methylesterase [K03412; EC 3.1.1.61, 3.5.1.44]
Rleg_3556: response regulator receiver modulated CheB methylesterase [K03412; EC 3.1.1.61, 3.5.1.44]
Rleg_0335: CheD, stimulates methylation of MCP protein [K03411; EC 3.5.1.44]
Rleg_0332: MCP methyltransferase, CheR-type [K00575; EC 2.1.1.80]
Rleg_3557: MCP methyltransferase, CheR-type [K00575; EC 2.1.1.80]
Rleg_0342: flagellar motor switch protein FliG [K02410]
Rleg_0344: surface presentation of antigens (SPOA) protein [K02416]
Rleg_0343: flagellar motor switch protein FliN [K02417]
Rleg_0345: chemotaxis motility protein [K02556]
Rleg_0365: OmpA/MotB domain protein [K02557]
Rleg_3551: OmpA/MotB domain protein [K02557]

Name of this pathway: Bacterial chemotaxis - Rhizobium leguminosarum bv. trifolii WSM1325
KEGG pathway rlg02030
Class: Cellular Processes > Cell motility
